Organism: Saccharomyces cerevisiae S288C
Source: YMDB

Reactions of these enzymes among the pathway's metabolites
1. PA(10:0/10:0) + Hydrogen Ion + Cytidine triphosphate => Pyrophosphate + CDP-DG(10:0/10:0); enzyme: Phosphatidate cytidylyltransferase (CDS1), Phosphatidate cytidylyltransferase, mitochondrial (TAM41)
2. CDP-DG(10:0/10:0) + Glycerol 3-phosphate => PGP(10:0/10:0) + hydron + Cytidine monophosphate; enzyme: CDP-diacylglycerol--glycerol-3-phosphate 3-phosphatidyltransferase (PGS1)
3. PGP(10:0/10:0) + water => phosphate + PG(10:0/10:0); enzyme: Phosphatidylglycerophosphatase GEP4, mitochondrial (GEP4)
4. PG(10:0/10:0) + CDP-DG(16:0/16:0) => Cytidine monophosphate + Hydrogen Ion + CL(10:0/10:0/22:0/22:1(11Z)); enzyme: Cardiolipin synthase (CRD1)
5. CL(10:0/10:0/22:0/22:1(11Z)) => 1-MLCL(0:0/10:0/10:0/22:0); enzyme: Cld1p (N1P9W4)
6. 2-MLCL(10:0/10:0/22:0/0:0) => CL(10:0/10:0/22:0/22:1(11Z)); enzyme: Taz1p (N1NWI7)

Proteins
Probable 1-acyl-sn-glycerol-3-phosphate acyltransferase (SLC1, YDL052C, P33333); Glycerol-3-phosphate O-acyltransferase 1 (GPT1, YBL011W, P32784); Glycerol-3-phosphate O-acyltransferase 2 (GPT2, YKR067W, P36148); Lysophospholipid acyltransferase (ALE1, YOR175C, Q08548); CDP-diacylglycerol--glycerol-3-phosphate 3-phosphatidyltransferase (PGS1, YCL004W, P25578); Phosphatidate cytidylyltransferase (CDS1, YBR029C, P38221); Cardiolipin synthase (CRD1, YDL142C, Q07560); Lipase 5 (TGL5, YOR081C, Q12043); Lipase 4 (TGL4, YKR089C, P36165); Phosphatidylglycerophosphatase GEP4, mitochondrial (GEP4, YHR100C, P38812); Taz1p (N1NWI7); Cld1p (N1P9W4); Mitochondrial distribution and morphology protein 35 (MDM35, YKL053C-A, O60200); Mitochondrial distribution and morphology protein 10 (MDM10, YAL010C, P18409); Maintenance of mitochondrial morphology protein 1 (MMM1, YLL006W, P41800); Mitochondrial distribution and morphology protein 34 (MDM34, YGL219C, P53083); Phosphatidate cytidylyltransferase, mitochondrial (TAM41, YGR046W, P53230); Protein UPS1, mitochondrial (UPS1, YLR193C, Q05776); Lysophosphatidic acid:oleoyl-CoA acyltransferase 1 (LOA1, YPR139C, Q06508); Mitochondrial distribution and morphology protein 12 (MDM12, YOL009C, Q92328)

Metabolites
Coenzyme A; Glycerol 3-phosphate; Pyrophosphate; LPA(16:0/0:0); Cytidine triphosphate; Palmityl-CoA; Dihydroxyacetone phosphate; Cytidine monophosphate; NADPH; NADP; hexadec-2-enoyl-CoA; palmitoyl-CoA; hydron; water; phosphate; PA(16:0/16:1(9Z)); CL(10:0/10:0/22:0/22:1(11Z)); 1-MLCL(0:0/10:0/10:0/22:0); 2-MLCL(10:0/10:0/22:0/0:0); CDP-DG(10:0/10:0); CDP-DG(16:0/16:0); PA(10:0/10:0); Glycerone phosphate; PG(10:0/10:0); PGP(10:0/10:0)

Pathway: Cardiolipin Biosynthesis CL(10:0/10:0/22:0/22:1(11Z)) (PW003662)